Reactions with no subsystem in Aspergillus (part 1 of 4)
Subsystem of panAsp_v3 (panAsp-GEM), a genome-scale metabolic model of Aspergillus. It holds 601 reactions and 188 genes.

- ATP + coenzyme A + Caffeate <-> AMP + diphosphate + Caffeoyl-CoA in the cytoplasm. Caffeate:CoA ligase (AMP-forming); (EC 6.2.1.12), encoded by cluster_1. Added from OtherAsp via addRxnsAndMets()
- 3-dehydroquinate <-> 3-dehydroshikimate + H2O in the cytoplasm. 3-Dehydroquinate hydro-lyase (EC 4.2.1.10), encoded by cluster_1041. Added from OtherAsp via addRxnsAndMets()
- 3-dehydroshikimate + NADP(+) -> hydrogen + NADPH + 3,5-Dehydroshikimate in the cytoplasm. OtherAsp_R12885 (EC 1.1.1.25), encoded by cluster_1041. Added from OtherAsp via addRxnsAndMets()
- hydrogen + NADPH + 5alpha-Pregnane-3,20-dione -> NADP(+) + 5alpha-Pregnan-20alpha-ol-3-one in the cytoplasm. 5alpha-pregnan-20alpha-ol-3-one:NADP+ 20-oxidoreductase (EC 1.1.1.149), encoded by cluster_7161. Added from OtherAsp via addRxnsAndMets()
- xylitol + NADP(+) <-> hydrogen + NADPH + D-xylose in the cytoplasm. xylitol:NADP+ oxidoreductase (EC 1.1.1.21, 1.1.1.307, 1.1.1.431), encoded by cluster_7161. Added from OtherAsp via addRxnsAndMets()
- hydrogen + NADPH + Allopregnanolone -> NADP(+) + 5alpha-Pregnane-3alpha,20alpha-diol in the cytoplasm. 5alpha-pregnane-3alpha,20alpha-diol:NADP+ 20-oxidoreductase (EC 1.1.1.149), encoded by cluster_7161. Added from OtherAsp via addRxnsAndMets()
- NADP(+) + acyl-[acp] <-> hydrogen + NADPH + trans-2,3-Dehydroacyl-[acyl-carrier protein] in the cytoplasm. acyl-[acyl-carrier protein]:NADP+ oxidoreductase (EC 1.3.1.-, 1.3.1.10, 1.3.1.104, 1.3.1.39), encoded by cluster_115 or cluster_541 or cluster_94. Added from OtherAsp via addRxnsAndMets()
- hydrogen + NADPH + 4-(N-Nitrosomethylamino)-1-(3-pyridyl)-1-butanone -> NADP(+) + 4-(Methylnitrosamino)-1-(3-pyridyl)-1-butanol in the cytoplasm. carbonyl reductase (EC 1.1.1.146, 1.1.1.184, 1.3.1.20), encoded by cluster_7161. Added from OtherAsp via addRxnsAndMets()
- L-arabinitol + NADP(+) <-> hydrogen + L-arabinose + NADPH in the cytoplasm. L-Arabitol:NADP+ 1-oxidoreductase (EC 1.1.1.21, 1.1.1.-), encoded by cluster_7161. Added from OtherAsp via addRxnsAndMets()
- D-glyceraldehyde + hydrogen + NADPH -> glycerol + NADP(+) in the cytoplasm. glycerol:NADP+ oxidoreductase (EC 1.1.1.2, 1.1.1.21, 1.1.1.72, 1.1.1.372), encoded by cluster_7161. Added from OtherAsp via addRxnsAndMets()
- NADP(+) + 20alpha-Hydroxy-4-pregnen-3-one <-> hydrogen + NADPH + Progesterone in the cytoplasm. 20alpha-Hydroxy-4-pregnen-3-one:NADP+ 20-oxidoreductase (EC 1.1.1.149), encoded by cluster_7161. Added from OtherAsp via addRxnsAndMets()
- D-galactose + hydrogen + NADH <-> galactitol + NAD(+) in the cytoplasm. galactitol:NAD+ 1-oxidoreductase (EC 1.1.1.21), encoded by cluster_7161. Added from OtherAsp via addRxnsAndMets()
- L-arabinitol + NAD(+) <-> hydrogen + L-arabinose + NADH in the cytoplasm. L-Arabitol:NAD+ 1-oxidoreductase (EC 1.1.1.21, 1.1.1.-), encoded by cluster_7161. Added from OtherAsp via addRxnsAndMets()
- hydrogen + NADPH + L-1-pyrroline-3-hydroxy-5-carboxylate -> trans-4-hydroxy-L-proline + NADP(+) in the cytoplasm. trans-4-Hydroxy-L-proline:NADP+ 5-oxidoreductase (EC 1.5.1.2), encoded by cluster_12577. Added from OtherAsp via addRxnsAndMets()
- decanoyl-[acp] + NADP(+) <-> trans-dec-2-enoyl-[acp] + hydrogen + NADPH in the cytoplasm. decanoyl-[acp]:NADP+ trans-2-oxidoreductase (EC 1.3.1.-, 1.3.1.10, 1.3.1.104, 1.3.1.39), encoded by cluster_115 or cluster_541 or cluster_94. Added from OtherAsp via addRxnsAndMets()
- hydrogen + NADH + oxygen + Salicylate -> CO2 + H2O + NAD(+) + Catechol in the cytoplasm. salicylate,NADH:oxygen oxidoreductase (1-hydroxylating, decarboxylating) (EC 1.14.13.1), encoded by cluster_4154. Added from OtherAsp via addRxnsAndMets()
- NAD(+) + 20alpha-Hydroxy-4-pregnen-3-one <-> hydrogen + NADH + Progesterone in the cytoplasm. 20alpha-Hydroxy-4-pregnen-3-one:NAD+ 20-oxidoreductase (EC 1.1.1.149), encoded by cluster_7161. Added from OtherAsp via addRxnsAndMets()
- hydrogen + NADH + oxygen + 1-Hydroxy-2-naphthoate -> CO2 + H2O + NAD(+) + Naphthalene-1,2-diol in the cytoplasm. 1-hydroxy-2-naphthoate,NADH:oxygen oxidoreductase (2-hydroxylating, decarboxylating) (EC 1.14.13.1, 1.14.13.135), encoded by cluster_4154. Added from OtherAsp via addRxnsAndMets()
- hydrogen + NADH + (S)-1-pyrroline-5-carboxylate <-> NAD(+) + L-proline in the cytoplasm. L-Proline:NAD+ 5-oxidoreductase (EC 1.5.1.2), encoded by cluster_12577. Added from OtherAsp via addRxnsAndMets()
- (R)-lactaldehyde + NAD(+) <-> methylglyoxal + NADH in the cytoplasm. Lactaldehyde:NAD+ 1-oxidoreductase (EC 1.1.1.21), encoded by cluster_7161. Added from OtherAsp via addRxnsAndMets()
- NADP(+) + (S)-lactaldehyde <-> methylglyoxal + NADPH in the cytoplasm. (S)-lactaldehyde:NADP+ oxidoreductase (EC 1.1.1.283, 1.2.1.49), encoded by cluster_7909. Added from OtherAsp via addRxnsAndMets()
- L-glutamate 5-semialdehyde + H2O + NAD(+) -> L-glutamate + hydrogen + NADH in the cytoplasm. L-glutamate gamma-semialdehyde:NAD+ oxidoreductase (EC 1.2.1.88), encoded by cluster_706. Added from OtherAsp via addRxnsAndMets()
- 3-sulfino-L-alanine + 2-oxoglutarate <-> L-glutamate + 3-Sulfinylpyruvate in the cytoplasm. 3-sulfino-L-alanine:2-oxoglutarate aminotransferase (EC 2.6.1.1), encoded by cluster_10972. Added from OtherAsp via addRxnsAndMets()
- 2-oxoglutarate + L-erythro-4-Hydroxyglutamate <-> L-glutamate + (4R)-4-Hydroxy-2-oxoglutarate in the cytoplasm. L-erythro-4-hydroxyglutamate:2-oxoglutarate aminotransferase (EC 2.6.1.1, 2.6.1.23), encoded by cluster_10972. Added from OtherAsp via addRxnsAndMets()
- 2-oxoglutarate + L-2-Aminoadipate <-> 2-oxoadipate + L-glutamate in the cytoplasm. L-2-aminoadipate:2-oxoglutarate aminotransferase (EC 2.6.1.39), encoded by cluster_9521. Added from OtherAsp via addRxnsAndMets()
- 2-oxoglutarate + L-cysteate <-> L-glutamate + 3-Sulfopyruvate in the cytoplasm. L-cysteate:2-oxoglutarate aminotransferase (EC 2.6.1.1), encoded by cluster_10972. Added from OtherAsp via addRxnsAndMets()
- ATP + L-glutamate + tRNA(Glu) <-> AMP + L-glutamyl-tRNA(Glu) + diphosphate in the cytoplasm. L-glutamate:tRNA(Glu) ligase (AMP-forming) (EC 6.1.1.17, 6.1.1.24), encoded by cluster_10792. Added from OtherAsp via addRxnsAndMets()
- ATP + L-glutamate + tetrahydrofolate <-> ADP + phosphate + THF-L-glutamate in the cytoplasm. Tetrahydrofolate:L-glutamate gamma-ligase (ADP-forming) (EC 6.3.2.17), encoded by cluster_9308. Added from OtherAsp via addRxnsAndMets()
- ATP + L-glutamate + C03541(n) <-> ADP + phosphate + C03541(n+1) in the cytoplasm. tetrahydropteroyl-gamma-polyglutamate:L-glutamate gamma-ligase (ADP-forming) (EC 6.3.2.17), encoded by cluster_9308. Added from OtherAsp via addRxnsAndMets()
- L-glutamate <-> CO2 + 4-Aminobutanoate in the cytoplasm. L-glutamate 1-carboxy-lyase (4-aminobutanoate-forming) (EC 4.1.1.15), encoded by cluster_2823. Added from OtherAsp via addRxnsAndMets()
- ATP + L-glutamine + H2O + xanthosine 5'-phosphate <-> AMP + L-glutamate + GMP + diphosphate in the cytoplasm. Xanthosine-5'-phosphate:L-glutamine amido-ligase (AMP-forming) (EC 6.3.5.2), encoded by cluster_10907. Added from OtherAsp via addRxnsAndMets()
- 2-oxoglutarate + L-ornithine <-> L-glutamate + L-glutamate 5-semialdehyde in the cytoplasm. L-Ornithine:2-oxo-acid aminotransferase (EC 2.6.1.13), encoded by cluster_9620. Added from OtherAsp via addRxnsAndMets()
- ATP + dihydropteroate + L-glutamate <-> ADP + dihydrofolate + phosphate in the cytoplasm. 7,8-dihydropteroate:L-glutamate ligase (ADP-forming) (EC 6.3.2.12, 6.3.2.17), encoded by cluster_9308. Added from OtherAsp via addRxnsAndMets()
- ATP + NH3 + xanthosine 5'-phosphate <-> AMP + GMP + diphosphate in the cytoplasm. Xanthosine-5'-phosphate:ammonia ligase (AMP-forming) (EC 6.3.5.2), encoded by cluster_10907. Added from OtherAsp via addRxnsAndMets()
- hydrogen + NADPH + (S)-1-pyrroline-5-carboxylate -> L-proline + NADP(+) in the cytoplasm. L-Proline:NADP+ 5-oxidoreductase (EC 1.5.1.2), encoded by cluster_12577. Added from OtherAsp via addRxnsAndMets()
- lauroyl-[acp] + NADP(+) <-> trans-dodec-2-enoyl-[acp] + hydrogen + NADPH in the cytoplasm. dodecanoyl-[acp]:NADP+ trans-2-oxidoreductase (EC 1.3.1.-, 1.3.1.10, 1.3.1.104, 1.3.1.39), encoded by cluster_115 or cluster_541 or cluster_94. Added from OtherAsp via addRxnsAndMets()
- hydrogen + NADH + oxygen + 4-Hydroxymethylsalicylate -> CO2 + H2O + NAD(+) + 4-Hydroxymethylcatechol in the cytoplasm. salicylate,NADH:oxygen oxidoreductase (1-hydroxylating,decarboxylating) (EC 1.14.13.1), encoded by cluster_4154. Added from OtherAsp via addRxnsAndMets()
- 2 H2O + NAD(+) + L-1-pyrroline-3-hydroxy-5-carboxylate -> hydrogen + NADH + L-erythro-4-Hydroxyglutamate in the cytoplasm. L-1-pyrroline-3-hydroxy-5-carboxylate:NAD+ oxidoreductase (EC 1.2.1.88), encoded by cluster_706. Added from OtherAsp via addRxnsAndMets()
- linoleate + hydrogen + NADPH + oxygen -> H2O + NADP(+) + 12(13)-EpOME in the cytoplasm. OtherAsp_R07056 (EC 1.14.14.-, 1.14.14.1), encoded by cluster_7828. Added from OtherAsp via addRxnsAndMets()
- hexanoyl-[acp] + NADP(+) <-> trans-hex-2-enoyl-[acp] + hydrogen + NADPH in the cytoplasm. hexanoyl-[acp]:NADP+ trans-2-oxidoreductase (EC 1.3.1.-, 1.3.1.10, 1.3.1.104, 1.3.1.39), encoded by cluster_115 or cluster_541 or cluster_94. Added from OtherAsp via addRxnsAndMets()
- hydrogen + NADPH + oxygen + Dehydroepiandrosterone -> H2O + NADP(+) + 16alpha-Hydroxydehydroepiandrosterone in the cytoplasm. OtherAsp_R03408 (EC 1.14.14.-, 1.14.14.1), encoded by cluster_7828. Added from OtherAsp via addRxnsAndMets()
- butyryl-[acp] + NADP(+) <-> trans-but-2-enoyl-[acp] + hydrogen + NADPH in the cytoplasm. butyryl-[acp]:NADP+ trans-2-oxidoreductase (EC 1.3.1.-, 1.3.1.10, 1.3.1.104, 1.3.1.39), encoded by cluster_115 or cluster_541 or cluster_94. Added from OtherAsp via addRxnsAndMets()
- 3-dehydroshikimate + hydrogen + NADPH -> shikimate + NADP(+) in the cytoplasm. Shikimate:NADP+ 3-oxidoreductase (EC 1.1.1.25, 1.1.1.282), encoded by cluster_1041. Added from OtherAsp via addRxnsAndMets()
- glycerol + NADP(+) <-> glycerone + hydrogen + NADPH in the cytoplasm. glycerol:NADP+ 2-oxidoreductase (glycerone-forming) (EC 1.1.1.156), encoded by cluster_12485 or cluster_7161. Added from OtherAsp via addRxnsAndMets()
- hydrogen + NADH + L-1-pyrroline-3-hydroxy-5-carboxylate -> trans-4-hydroxy-L-proline + NAD(+) in the cytoplasm. trans-4-Hydroxy-L-proline:NAD+ 5-oxidoreductase (EC 1.5.1.2), encoded by cluster_12577. Added from OtherAsp via addRxnsAndMets()
- 2 H2O + NAD(+) + (S)-1-pyrroline-5-carboxylate -> L-glutamate + hydrogen + NADH in the cytoplasm. (S)-1-pyrroline-5-carboxylate:NAD+ oxidoreductase (EC 1.2.1.88), encoded by cluster_706. Added from OtherAsp via addRxnsAndMets()
- acetyl-CoA + hydrogen + 3 malonyl-CoA + NADPH -> 3 CO2 + 4 coenzyme A + H2O + NADP(+) + 6-Methylsalicylate in the cytoplasm. acyl-CoA:malonyl-CoA C-acyltransferase (decarboxylating, oxoacyl-reducing, thioester-hydrolysing and cyclizing) (EC 2.3.1.165), encoded by cluster_115. Added from OtherAsp via addRxnsAndMets()
- 3-hydroxylauroyl-[acp] + NADP(+) <-> 3-oxolauroyl-[acp] + hydrogen + NADPH in the cytoplasm. (3R)-3-hydroxydodecanoyl-[acyl-carrier-protein]:NADP+ oxidoreductase (EC 1.1.1.-, 1.1.1.100, 2.3.1.85, 2.3.1.86), encoded by cluster_115 or cluster_541 or cluster_94. Added from OtherAsp via addRxnsAndMets()
- hydrogen + NADH + oxygen + 4-Methylsalicylate -> CO2 + H2O + NAD(+) + 4-Methylcatechol in the cytoplasm. salicylate,NADH:oxygen oxidoreductase (1-hydroxylating,decarboxylating) (EC 1.14.13.1), encoded by cluster_4154. Added from OtherAsp via addRxnsAndMets()
- H2O + NAD(+) + L-4-Hydroxyglutamate semialdehyde -> hydrogen + NADH + L-erythro-4-Hydroxyglutamate in the cytoplasm. L-erythro-4-Hydroxyglutamate:NAD+ oxidoreductase (EC 1.2.1.88), encoded by cluster_706. Added from OtherAsp via addRxnsAndMets()
- D-glyceraldehyde + hydrogen + NADH -> glycerol + NAD(+) in the cytoplasm. Glycerol:NAD+ oxidoreductase (EC 1.1.1.21, 1.1.1.72), encoded by cluster_7161. Added from OtherAsp via addRxnsAndMets()
- H2O + NAD(+) + Propionaldehyde <-> NADH + propionate in the cytoplasm. Aldehyde dehydrogenase (NAD+) (EC 1.2.1.3), encoded by cluster_8550. Added from niger via addRxnsAndMets()
- H2O + NAD(+) + 5-Oxopentanoate -> hydrogen + NADH + Glutarate in the cytoplasm. glutarate-semialdehyde:NAD+ oxidoreductase (EC 1.2.1.20), encoded by cluster_11654. Added from OtherAsp via addRxnsAndMets()
- hydrogen + NADPH + 17alpha-Hydroxyprogesterone -> NADP(+) + 17alpha,20alpha-Dihydroxypregn-4-en-3-one in the cytoplasm. 17alpha,20alpha-Dihydroxypregn-4-en-3-one:NADP+ 20-oxidoreductase (EC 1.1.1.149), encoded by cluster_7161. Added from OtherAsp via addRxnsAndMets()
- NADP(+) + 6-Hydroxyhexanoic acid <-> hydrogen + NADPH + Adipate semialdehyde in the cytoplasm. 6-Hydroxyhexanoate:NADP+ oxidoreductase (EC 1.1.1.2), encoded by cluster_7161. Added from OtherAsp via addRxnsAndMets()
- hydrogen + NADH + oxygen + 3-Methylsalicylate -> CO2 + H2O + NAD(+) + 2,3-Dihydroxytoluene in the cytoplasm. salicylate,NADH:oxygen oxidoreductase (1-hydroxylating,decarboxylating) (EC 1.14.13.1), encoded by cluster_4154. Added from OtherAsp via addRxnsAndMets()
- H2O + NAD(+) + succinate semialdehyde -> hydrogen + NADH + succinate in the cytoplasm. succinate-semialdehyde:NAD+ oxidoreductase (EC 1.2.1.16, 1.2.1.24), encoded by cluster_11654. Added from OtherAsp via addRxnsAndMets()
- 2-oxoglutarate + 2 oxygen + Reduced acceptor + Fumitremorgin B <-> CO2 + H2O + succinate + Acceptor + Verruculogen in the cytoplasm. fumitremorgin B,2-oxoglutarate:oxygen oxidoreductase (verruculogen-forming) (EC 1.14.11.38), encoded by cluster_13513. Added from OtherAsp via addRxnsAndMets()
- hydrogen + NADPH + Acceptor <-> NADP(+) + Reduced acceptor in the cytoplasm. NADPH:acceptor oxidoreductase (EC 1.6.99.1), encoded by cluster_9740. Added from OtherAsp via addRxnsAndMets()
- hydrogen + NADPH + alpha-Aminoadipoyl-S-acyl enzyme <-> L-2-aminoadipate 6-semialdehyde + NADP(+) + Holo-Lys2 in the cytoplasm. L-2-aminoadipate-6-semialdehyde:NADP+ 6-oxidoreductase (EC 1.2.1.95), encoded by cluster_1. Added from OtherAsp via addRxnsAndMets()
- 3-hydroxybutyryl-[acp] + NADP(+) <-> hydrogen + NADPH + Acetoacetyl-[acp] in the cytoplasm. (3R)-3-hydroxybutanoyl-[acyl-carrier protein]:NADP+ oxidoreductase (EC 1.1.1.-, 1.1.1.100, 2.3.1.85, 2.3.1.86), encoded by cluster_115 or cluster_541 or cluster_94. Added from OtherAsp via addRxnsAndMets()
- hydrogen + NADPH + oxygen + 2-Hydroxycyclohexan-1-one -> H2O + NADP(+) + 1-Oxa-2-oxo-3-hydroxycycloheptane in the cytoplasm. OtherAsp_R06622 (EC 1.14.13.22), encoded by cluster_5703. Added from OtherAsp via addRxnsAndMets()
- octanoyl-[acp] + NADP(+) <-> trans-oct-2-enoyl-[acp] + hydrogen + NADPH in the cytoplasm. octanoyl-[acp]:NADP+ trans-2-oxidoreductase (EC 1.3.1.-, 1.3.1.10, 1.3.1.104, 1.3.1.39), encoded by cluster_115 or cluster_541 or cluster_94. Added from OtherAsp via addRxnsAndMets()
- ATP + hydrogen + NADPH + L-2-Aminoadipate -> L-2-aminoadipate 6-semialdehyde + AMP + diphosphate + NADP(+) in the cytoplasm. (S)-2-amino-6-oxohexanoate:NADP+ oxidoreductase (ATP-forming) (EC 1.2.1.95), encoded by cluster_1. Added from OtherAsp via addRxnsAndMets()
- hydrogen + L-glyceraldehyde + NADPH <-> glycerol + NADP(+) in the cytoplasm. glycerol:NADP+ oxidoreductase (D/L-glyceraldehyde-forming) (EC 1.1.1.372), encoded by cluster_7161. Added from OtherAsp via addRxnsAndMets()
- D-galactose + hydrogen + NADPH <-> galactitol + NADP(+) in the cytoplasm. galactitol:NADP+ 1-oxidoreductase (EC 1.1.1.21), encoded by cluster_7161. Added from OtherAsp via addRxnsAndMets()
- D-sorbitol + NADP(+) <-> alpha-D-glucose + hydrogen + NADPH in the cytoplasm. D-Glucitol:NADP+ 1-oxidoreductase (EC 1.1.1.21), encoded by cluster_7161. Added from OtherAsp via addRxnsAndMets()
- 3-hydroxyhexanoyl-[acp] + NADP(+) <-> 3-oxohexanoyl-[acp] + hydrogen + NADPH in the cytoplasm. (3R)-3-hydroxyhexanoyl-[acyl-carrier-protein]:NADP+ oxidoreductase (EC 1.1.1.-, 1.1.1.100, 2.3.1.85, 2.3.1.86), encoded by cluster_115 or cluster_541 or cluster_94. Added from OtherAsp via addRxnsAndMets()
- lauroyl-[acp] + hydrogen + malonyl-[acp] -> 3-oxomyristoyl-[acp] + CO2 + acyl-carrier protein in the cytoplasm. 3-oxoacyl-[acyl-carrier-protein] synthase (EC 2.3.1.41), encoded by cluster_8586. Added from niger via addRxnsAndMets()
- myristoyl-[acp] + malonyl-[acp] <-> 3-oxopalmitoyl-[acp] + CO2 + acyl-carrier protein in the cytoplasm. Tetradecanoyl-[acyl-carrier protein]:malonyl-[acyl-carrier-protein] C-acyltransferase (decarboxylating) (EC 2.3.1.179, 2.3.1.41, 2.3.1.85, 2.3.1.86), encoded by cluster_115 or cluster_541 or cluster_94. Added from OtherAsp via addRxnsAndMets()
- lauroyl-[acp] + malonyl-[acp] <-> 3-oxomyristoyl-[acp] + CO2 + acyl-carrier protein in the cytoplasm. dodecanoyl-[acyl-carrier-protein]:malonyl-[acyl-carrier-protein] C-acyltransferase (decarboxylating) (EC 2.3.1.179, 2.3.1.41, 2.3.1.85, 2.3.1.86), encoded by cluster_115 or cluster_541 or cluster_94. Added from OtherAsp via addRxnsAndMets()
- acetyl-CoA + acyl-carrier protein <-> acetyl-[acp] + coenzyme A in the cytoplasm. acetyl-CoA:[acyl-carrier-protein] S-acetyltransferase (EC 2.3.1.-, 2.3.1.38, 2.3.1.85, 2.3.1.86), encoded by cluster_115 or cluster_541 or cluster_94. Added from OtherAsp via addRxnsAndMets()
- acetyl-[acp] + malonyl-[acp] <-> CO2 + acyl-carrier protein + Acetoacetyl-[acp] in the cytoplasm. Acyl-[acyl-carrier-protein]:malonyl-[acyl-carrier-protein] C-acyltransferase (decarboxylating) (EC 2.3.1.179, 2.3.1.41, 2.3.1.85, 2.3.1.86), encoded by cluster_115 or cluster_541 or cluster_94. Added from OtherAsp via addRxnsAndMets()
- decanoyl-[acp] + malonyl-[acp] <-> 3-oxolauroyl-[acp] + CO2 + acyl-carrier protein in the cytoplasm. Decanoyl-[acyl-carrier protein]:malonyl-[acyl-carrier-protein] C-acyltransferase (decarboxylating) (EC 2.3.1.179, 2.3.1.41, 2.3.1.85, 2.3.1.86), encoded by cluster_115 or cluster_541 or cluster_94. Added from OtherAsp via addRxnsAndMets()
- palmitoyl-[acp] + H2O <-> palmitate + acyl-carrier protein in the cytoplasm. hexadecanoyl-[acyl-carrier protein] hydrolase (EC 2.3.1.85, 3.1.2.14), encoded by cluster_115 or cluster_541 or cluster_94. Added from OtherAsp via addRxnsAndMets()
- hexanoyl-[acp] + malonyl-[acp] <-> 3-oxooctanoyl-[acp] + CO2 + acyl-carrier protein in the cytoplasm. hexanoyl-[acyl-carrier protein]:malonyl-[acyl-carrier-protein] C-acyltransferase (decarboxylating) (EC 2.3.1.179, 2.3.1.41, 2.3.1.85, 2.3.1.86), encoded by cluster_115 or cluster_541 or cluster_94. Added from OtherAsp via addRxnsAndMets()
- myristoyl-[acp] + H2O <-> myristate + acyl-carrier protein in the cytoplasm. tetradecanoyl-[acyl-carrier protein] hydrolase (EC 3.1.2.14), encoded by cluster_115 or cluster_541 or cluster_94. Added from OtherAsp via addRxnsAndMets()
- butyryl-[acp] + malonyl-[acp] <-> 3-oxohexanoyl-[acp] + CO2 + acyl-carrier protein in the cytoplasm. butyryl-[acyl-carrier protein]:malonyl-[acyl-carrier-protein] C-acyltransferase (decarboxylating) (EC 2.3.1.179, 2.3.1.41, 2.3.1.85, 2.3.1.86), encoded by cluster_115 or cluster_541 or cluster_94. Added from OtherAsp via addRxnsAndMets()
- hexanoyl-[acp] + 7 malonyl-CoA <-> 7 CO2 + 7 coenzyme A + 2 H2O + acyl-carrier protein + Norsolorinic acid anthrone in the cytoplasm. malonyl-CoA:hexanoate malonyltransferase (norsolorinic acid anthrone-forming) (EC 2.3.1.221), encoded by cluster_4538. Added from OtherAsp via addRxnsAndMets()
- octanoyl-[acp] + malonyl-[acp] <-> 3-oxodecanoyl-[acp] + CO2 + acyl-carrier protein in the cytoplasm. Octanoyl-[acyl-carrier protein]:malonyl-[acyl-carrier-protein] C-acyltransferase (decarboxylating) (EC 2.3.1.179, 2.3.1.41, 2.3.1.85, 2.3.1.86), encoded by cluster_115 or cluster_541 or cluster_94. Added from OtherAsp via addRxnsAndMets()
- palmitoyl-[acp] + coenzyme A <-> palmitoyl-CoA + acyl-carrier protein in the cytoplasm. palmitoyl-[acp]:CoA S-palmitoyltransferase (EC 2.3.1.-, 2.3.1.86), encoded by cluster_403 or cluster_5261. Added from OtherAsp via addRxnsAndMets()
- palmitoyl-CoA + 2 hydrogen + oxygen + 2 Ferrocytochrome b5 -> 2 H2O + 2 Ferricytochrome b5 + Palmitoleoyl-CoA in the cytoplasm. palmitoyl-CoA,ferrocytochrome-b5:oxygen oxidoreductase (9,10-dehydrogenating) (EC 1.14.19.1), encoded by cluster_10652. Added from OtherAsp via addRxnsAndMets()
- 3-oxodecanoyl-[acp] + NADPH -> 3-hydroxydecanoyl-[acp] + NADP(+) in the cytoplasm. 3-oxoacyl-[acyl-carrier-protein] reductase (EC 1.1.1.100), encoded by cluster_13569 or cluster_7668. Added from niger via addRxnsAndMets()
- D-mannitol + NADP(+) <-> D-fructose + NADPH in the cytoplasm. Mannitol 2-dehydrogenase (NADP+) (EC 1.1.1.138), encoded by cluster_14338. Added from niger via addRxnsAndMets()
- D-fructose + UDP-glucose <-> UDP + sucrose in the cytoplasm. UDP-glucose:D-fructose 2-alpha-D-glucosyltransferase (EC 2.4.1.13), encoded by cluster_3609. Added from OtherAsp via addRxnsAndMets()
- NADP(+) + 1,2-Dihydronaphthalene-1,2-diol -> hydrogen + NADPH + Naphthalene-1,2-diol in the cytoplasm. 1,2-Dihydronaphthalene-1,2-diol dehydrogenase (EC 1.3.1.20), encoded by cluster_7161. Added from OtherAsp via addRxnsAndMets()
- hydrogen + NADPH + oxygen + Retinoate -> H2O + NADP(+) + all-trans-5,6-Epoxyretinoic acid in the cytoplasm. OtherAsp_R08391 (EC 1.14.14.-, 1.14.14.1), encoded by cluster_7828. Added from OtherAsp via addRxnsAndMets()
- ethanol + NADP(+) <-> acetaldehyde + hydrogen + NADPH in the cytoplasm. Ethanol:NADP+ oxidoreductase (EC 1.1.1.2, 1.1.1.71), encoded by cluster_7161. Added from OtherAsp via addRxnsAndMets()
- palmitoyl-[acp] + NADP(+) <-> trans-hexadec-2-enoyl-[acp] + hydrogen + NADPH in the cytoplasm. hexadecanoyl-[acp]:NADP+ trans-2-oxidoreductase (EC 1.3.1.-, 1.3.1.10, 1.3.1.104, 1.3.1.39), encoded by cluster_115 or cluster_541 or cluster_94. Added from OtherAsp via addRxnsAndMets()
- myristoyl-[acp] + NADP(+) <-> trans-tetradec-2-enoyl-[acp] + hydrogen + NADPH in the cytoplasm. tetradecanoyl-[acp]:NADP+ trans-2-oxidoreductase (EC 1.3.1.-, 1.3.1.10, 1.3.1.104, 1.3.1.39), encoded by cluster_115 or cluster_541 or cluster_94. Added from OtherAsp via addRxnsAndMets()
- 3-hydroxymyristoyl-[acp] + NADP(+) <-> 3-oxomyristoyl-[acp] + hydrogen + NADPH in the cytoplasm. (3R)-3-hydroxytetradecanoyl-[acyl-carrier-protein]:NADP+ oxidoreductase (EC 1.1.1.-, 1.1.1.100, 2.3.1.85, 2.3.1.86), encoded by cluster_115 or cluster_541 or cluster_94. Added from OtherAsp via addRxnsAndMets()
- hydrogen + NADPH + oxygen + Estrone <-> H2O + NADP(+) + 16alpha-Hydroxyestrone in the cytoplasm. OtherAsp_R02356 (EC 1.14.14.-, 1.14.14.1), encoded by cluster_7828. Added from OtherAsp via addRxnsAndMets()
- NADP(+) + Tetrahydrobiopterin <-> hydrogen + NADPH + 6-(1'-Hydroxy-2'-oxopropyl)-tetrahydropterin in the cytoplasm. tetrahydrobiopterin:NADP+ oxidoreductase [6-(1'-Hydroxy-2'-oxopropyl)-tetrahydropterin-forming] (EC 1.1.1.21), encoded by cluster_7161. Added from OtherAsp via addRxnsAndMets()
- hydrogen + NADPH + oxygen + Cyclohexanone -> H2O + NADP(+) + epsilon-Caprolactone in the cytoplasm. Cyclohexanone,NADPH:oxygen oxidoreductase (6-hydroxylating 1,2-lactonizing) (EC 1.14.13.22), encoded by cluster_5703. Added from OtherAsp via addRxnsAndMets()
- 3-hydroxypalmitoyl-[acp] + NADP(+) <-> 3-oxopalmitoyl-[acp] + hydrogen + NADPH in the cytoplasm. (3R)-3-hydroxypalmitoyl-[acyl-carrier-protein]:NADP+ oxidoreductase (EC 1.1.1.-, 1.1.1.100, 2.3.1.85, 2.3.1.86), encoded by cluster_115 or cluster_541 or cluster_94. Added from OtherAsp via addRxnsAndMets()
- hydrogen + oxygen + N-Methylputrescine -> hydrogen peroxide + NH3 + 1-Methylpyrrolinium in the cytoplasm. OtherAsp_R04027 (EC 1.4.3.21), encoded by cluster_3637. Added from OtherAsp via addRxnsAndMets()
- 3-hydroxyoctanoyl-[acp] + NADP(+) <-> 3-oxooctanoyl-[acp] + hydrogen + NADPH in the cytoplasm. (3R)-3-hydroxyoctanoyl-[acyl-carrier-protein]:NADP+ oxidoreductase (EC 1.1.1.-, 1.1.1.100, 2.3.1.85, 2.3.1.86), encoded by cluster_115 or cluster_541 or cluster_94. Added from OtherAsp via addRxnsAndMets()
- linoleate + hydrogen + NADPH + oxygen -> H2O + NADP(+) + 9(10)-EpOME in the cytoplasm. OtherAsp_R07055 (EC 1.14.14.-, 1.14.14.1), encoded by cluster_7828. Added from OtherAsp via addRxnsAndMets()
- NADP(+) + L-Gulonate <-> D-glucuronate + hydrogen + NADPH in the cytoplasm. L-gulonate:NADP+ 6-oxidoreductase (EC 1.1.1.2, 1.1.1.19), encoded by cluster_7161. Added from OtherAsp via addRxnsAndMets()
- NADP(+) + 6-Lactoyl-5,6,7,8-tetrahydropterin <-> hydrogen + NADPH + 6-Pyruvoyltetrahydropterin in the cytoplasm. 6-Lactoyl-5,6,7,8-tetrahydropterin:NADP+ 2'-oxidoreductase (EC 1.1.1.21, 1.1.1.184, 1.1.1.220), encoded by cluster_7161. Added from OtherAsp via addRxnsAndMets()
- stearoyl-CoA + 2 hydrogen + oxygen + 2 Ferrocytochrome b5 -> oleoyl-CoA + 2 H2O + 2 Ferricytochrome b5 in the cytoplasm. steroyl-CoA,hydrogen-donor:oxygen oxidoreductase (EC 1.14.19.1), encoded by cluster_10652. Added from OtherAsp via addRxnsAndMets()
- 1-acyl-sn-glycerol 3-phosphate + NADP(+) <-> hydrogen + NADPH + Acylglycerone phosphate in the cytoplasm. OtherAsp_R02756 (EC 1.1.1.101), encoded by cluster_13553. Added from OtherAsp via addRxnsAndMets()
- NADP(+) + 1-Alkyl-sn-glycero-3-phosphate <-> hydrogen + NADPH + O-Alkylglycerone phosphate in the cytoplasm. OtherAsp_R04360 (EC 1.1.1.101), encoded by cluster_13553. Added from OtherAsp via addRxnsAndMets()
- hydrogen + NADPH + oxygen + 9-Hydroxybenzo[a]pyrene -> H2O + NADP(+) + 9-Hydroxybenzo[a]pyrene-4,5-oxide in the cytoplasm. 9-hydroxybenzo[a]pyrene, NADPH:oxygen oxidoreductase (RH-hydroxylating or -epoxidizing) (EC 1.14.14.1, 1.14.14.-), encoded by cluster_3529. Added from OtherAsp via addRxnsAndMets()
- NADP(+) + Propane-1,2-diol <-> (R)-lactaldehyde + NADPH in the cytoplasm. Propane-1,2-diol:NADP+ 1-oxidoreductase (EC 1.1.1.21), encoded by cluster_7161. Added from OtherAsp via addRxnsAndMets()
- 2 H2O + (S)-1-pyrroline-5-carboxylate + NADP(+) -> L-glutamate + hydrogen + NADPH in the cytoplasm. (S)-1-pyrroline-5-carboxylate:NADP+ oxidoreductase (EC 1.2.1.88), encoded by cluster_706. Added from OtherAsp via addRxnsAndMets()
- hydrogen + NADPH + oxygen + Arachidonate -> H2O + NADP(+) + 8,9-EET in the cytoplasm. OtherAsp_R07051 (EC 1.14.14.1, 1.14.14.-), encoded by cluster_3529. Added from OtherAsp via addRxnsAndMets()
- 2 H2O + L-1-pyrroline-3-hydroxy-5-carboxylate + NADP(+) -> hydrogen + NADPH + L-erythro-4-Hydroxyglutamate in the cytoplasm. L-1-pyrroline-3-hydroxy-5-carboxylate:NADP+ oxidoreductase (EC 1.2.1.88), encoded by cluster_706. Added from OtherAsp via addRxnsAndMets()
- hydrogen + NADPH + oxygen + Benzo[a]pyrene -> H2O + NADP(+) + Benzo[a]pyrene-4,5-oxide in the cytoplasm. benzpyrene,NADPH:oxygen oxidoreductase (RH-hydroxylating or -epoxidizing) (EC 1.14.14.1, 1.14.14.-), encoded by cluster_3529. Added from OtherAsp via addRxnsAndMets()
- hydrogen + NADPH + oxygen + Estradiol-17beta <-> H2O + NADP(+) + Estriol in the cytoplasm. OtherAsp_R03089 (EC 1.14.14.1), encoded by cluster_3529. Added from OtherAsp via addRxnsAndMets()
- 5,10-methylenetetrahydrofolate + NADP(+) <-> 5,10-methenyltetrahydrofolate + NADPH in the cytoplasm. 5,10-methylenetetrahydrofolate:NADP+ oxidoreductase (EC 1.5.1.5), encoded by cluster_5693. Added from OtherAsp via addRxnsAndMets()
- H2O + 5,10-methenyltetrahydrofolate <-> 10-formyltetrahydrofolate + hydrogen in the cytoplasm. 5,10-Methenyltetrahydrofolate 5-hydrolase (decyclizing) (EC 3.5.4.9), encoded by cluster_5693. Added from OtherAsp via addRxnsAndMets()
- hydrogen + NADPH + oxygen + 7,12-Dimethylbenz[a]anthracene -> H2O + NADP(+) + 7,12-Dimethylbenz[a]anthracene 5,6-oxide in the cytoplasm. OtherAsp_R09442 (EC 1.14.14.1), encoded by cluster_3529. Added from OtherAsp via addRxnsAndMets()
- (R)-pantoate + NADP(+) <-> 2-dehydropantoate + hydrogen + NADPH in the cytoplasm. (R)-pantoate:NADP+ 2-oxidoreductase (EC 1.1.1.169), encoded by cluster_13721. Added from OtherAsp via addRxnsAndMets()
- hydrogen + NADPH + oxygen + Benzo[a]pyrene-7,8-dihydrodiol -> H2O + NADP(+) + Benzo[a]pyrene-7,8-dihydrodiol-9,10-oxide in the cytoplasm. benzo[a]pyrene-7,8-diol, NADPH:oxygen oxidoreductase (RH-hydroxylating or -epoxidizing) (EC 1.14.14.1, 1.14.14.-), encoded by cluster_3529. Added from OtherAsp via addRxnsAndMets()
- 2 hydrogen + 2 NADPH + 2 oxygen + Elymoclavine <-> 3 H2O + 2 NADP(+) + Paspalic acid in the cytoplasm. OtherAsp_R12828 (EC 1.14.13.-), encoded by cluster_8314. Added from OtherAsp via addRxnsAndMets()
- hydrogen + NADPH + oxygen + 1'-Hydroxyversicolorone <-> H2O + versiconal hemiacetal acetate + NADP(+) in the cytoplasm. OtherAsp_R10477, encoded by cluster_11380. Added from OtherAsp via addRxnsAndMets()
- pyridoxine + NADP(+) <-> hydrogen + NADPH + pyridoxal in the cytoplasm. Pyridoxine:NADP+ 4-oxidoreductase (EC 1.1.1.65), encoded by cluster_13078. Added from OtherAsp via addRxnsAndMets()
- hydrogen + NADPH + oxygen + Estrone -> H2O + NADP(+) + 2-Hydroxyestrone in the cytoplasm. OtherAsp_R02355 (EC 1.14.14.1), encoded by cluster_3529. Added from OtherAsp via addRxnsAndMets()
- hydrogen + NADPH + oxygen + 3-Geranylgeranylindole <-> H2O + NADP(+) + 10,11-Epoxy-3-geranylgeranylindole in the cytoplasm. 3-geranylgeranylindole,NADPH:oxygen oxidoreductase (10,11-epoxidizing) (EC 1.14.13.-), encoded by cluster_3795. Added from OtherAsp via addRxnsAndMets()
- hydrogen + NADPH + 3-Ketoglutaryl-[acp] methyl ester <-> NADP(+) + 3-Hydroxyglutaryl-[acp] methyl ester in the cytoplasm. 3-hydroxyglutaryl-[acp]-methyl-ester:NADP+ oxidoreductase (EC 1.1.1.100), encoded by cluster_14939. Added from OtherAsp via addRxnsAndMets()
- hydrogen + NADPH + 3-Ketopimeloyl-[acp] methyl ester <-> NADP(+) + 3-Hydroxypimeloyl-[acp] methyl ester in the cytoplasm. 3-hydroxypimeloyl-[acp]-methyl-ester:NADP+ oxidoreductase (EC 1.1.1.100), encoded by cluster_14939. Added from OtherAsp via addRxnsAndMets()
- hydrogen + NADPH + oxygen + Versicolorone <-> H2O + NADP(+) + Versiconol acetate in the cytoplasm. OtherAsp_R10478, encoded by cluster_11380. Added from OtherAsp via addRxnsAndMets()
- 5,7,22,24(28)-ergostatetraenol + 2 H2O + NADP(+) -> hydrogen + NADPH + oxygen + 5-Dehydroepisterol in the cytoplasm. ergosta-5,7,24(28)-trien-3beta-ol,NADPH:oxygen oxidoreductase (22,23-dehydrogenating) (EC 1.14.19.41), encoded by cluster_14448. Added from OtherAsp via addRxnsAndMets()
- hydrogen + NADH + oxygen + Estrone -> H2O + NAD(+) + 2-Hydroxyestrone in the cytoplasm. OtherAsp_R02354 (EC 1.14.14.1), encoded by cluster_3529. Added from OtherAsp via addRxnsAndMets()
- 0.00019 coenzyme A + 1e-05 FAD + 0.00265 NAD(+) + 0.00015 NADH + 0.00057 NADP(+) + 0.0027 NADPH + 0.00099 riboflavin -> Cofactor in the cytoplasm. Cofactor formation, no gene assigned.
- 4-Hydroxyphenylacetaldehyde + H2O + NAD(+) -> 4-Hydroxyphenylacetate + NADH in the cytoplasm. Tyramine gap1, no gene assigned.
- 4-Hydroxyphenylacetate + NADH + oxygen -> homogentisate + NAD(+) + H2O in the cytoplasm. Tyramine gap2, no gene assigned.
- L-Gulonate + NAD(+) -> 2-keto-L-gulonate + NADH in the cytoplasm. myo_Inositol gap1, no gene assigned.
- 2-keto-L-gulonate + NADH -> L-idonate + NAD(+) in the cytoplasm. myo_Inositol gap2, no gene assigned.
- L-idonate + NAD(+) -> 5-keto-D-gluconate + NADH in the cytoplasm. myo_Inositol gap4, no gene assigned.
- 5-keto-D-gluconate + NADH -> D-gluconate + NAD(+) in the cytoplasm. myo_Inositol gap5, no gene assigned.
- 2-keto-L-gulonate + NADPH -> L-idonate + NADP(+) in the cytoplasm. myo_Inositol gap3, no gene assigned.
- 3-oxostearoyl-[acp] + hydrogen + NADPH <-> 3-hydroxystearoyl-[acp] + NADP(+) in the cytoplasm. OtherAsp_R07763_EXP_1 (EC 1.1.1.100, 2.3.1.-), encoded by cluster_14939. Added from OtherAsp via addRxnsAndMets()
- hydrogen + NADPH + oxygen + Emindole SB <-> H2O + NADP(+) + 14,15-Epoxyemindole SB in the cytoplasm. emindole-SB,NADPH:oxygen oxidoreductase (14,15-epoxidizing) (EC 1.14.13.-), encoded by cluster_3795. Added from OtherAsp via addRxnsAndMets()
- H2O + succinate semialdehyde + NADP(+) -> hydrogen + NADPH + succinate in the cytoplasm. succinate-semialdehyde:NADP+ oxidoreductase (EC 1.2.1.16, 1.2.1.79), encoded by cluster_11654. Added from OtherAsp via addRxnsAndMets()
- O-succinyl-L-homoserine + L-Selenocysteine <-> succinate + L-Selenocystathionine in the cytoplasm. O4-succinyl-L-homoserine:L-selenocysteine Se-(3-amino-3-carboxypropyl)transferase; (EC 2.5.1.48), encoded by cluster_7216. Added from OtherAsp via addRxnsAndMets()
- L-Selenocysteine + O-Phosphorylhomoserine <-> phosphate + L-Selenocystathionine in the cytoplasm. O-phosphorylhomoserine:selenocysteine Se-(3-amino-3-carboxypropyl)transferase; (EC 2.5.1.48), encoded by cluster_7216. Added from OtherAsp via addRxnsAndMets()